beta-Alanine metabolism in Pseudobdellovibrio exovorus JSS
Subsystem of KBase model GCF_000348725.1, a genome-scale metabolic model of Pseudobdellovibrio exovorus JSS. It holds 5 reactions and 6 genes.
The model file names no subsystems; reactions are grouped by the subsystem or pathway that their identifiers have in BiGG, VMH, KEGG or MetaCyc, so a group may be only a fragment of its pathway.

1. 3-Oxopropanoate:NAD+ oxidoreductase (decarboxylating, CoA-acetylating) (rxn00501_c0), EC 1.2.1.18, 1.2.1.27
   NAD + CoA + 3-Oxopropanoate <-> NADH + CO2 + Acetyl-CoA  (cytosol)
   Genes: A11Q_RS08805

2. 3-Hydroxypropionyl-CoA hydro-lyase (rxn02181_c0), EC 4.2.1.116, 4.2.1.17
   3-Hydroxypropanoyl-CoA <-> H2O + Acrylyl-CoA  (cytosol)
   Genes: A11Q_RS05435 and A11Q_RS05495

3. L-aspartate 1-carboxy-lyase (beta-alanine-forming) (rxn00346_c0), EC 4.1.1.11, 4.1.1.15
   L-Aspartate + H+ -> CO2 + beta-Alanine  (cytosol)
   Genes: A11Q_RS11400

4. 3-aminopropanal:NAD+ oxidoreductase (rxn00653_c0), EC 1.2.1.-, 1.2.1.19, 1.2.1.3
   NADH + 2 H+ + beta-Alanine <-> H2O + NAD + 3-Aminopropanal  (cytosol)
   Genes: A11Q_RS06535

5. (R)-Pantoate:beta-alanine ligase (AMP-forming) (rxn01791_c0), EC 6.3.2.1
   ATP + beta-Alanine + Pantoate -> PPi + AMP + 2 H+ + PAN  (cytosol)
   Genes: A11Q_RS11385